651822.3 (emmamglass/ProbioticsAndWomensHealth): Drug metabolism - cytochrome P450
Organism: Fretibacterium fastidiosum
3 reactions and 2 genes.
The model file names no subsystems; reactions are grouped by the subsystem or pathway that their identifiers have in BiGG, VMH, KEGG or MetaCyc, so a group may be only a fragment of its pathway.
Identifiers like rme:Rmet_4943 are KEGG genes, often of other species, which seem to stand in for this genome's matching genes.

reaction | equation | compartment | EC | gene rule | PMID
rxn11834_c: 2-phenyl-1,3-propanediol monocarbamate:NAD+ oxidoreductase | 2-Phenyl-1,3-propanediol monocarbamate + NAD <-> 3-Carbamoyl-2-phenylpropionaldehyde + NADH + H+ | cytosol | 1.1.1.1 | rme:Rmet_4943 or lla:L190278 | -
rxn11838_c: 4-hydroxy-5-phenyltetrahydro-1,3-oxazin-2-one:NAD+ oxidoreductase | 4-Hydroxy-5-phenyltetrahydro-1,3-oxazin-2-one + NAD -> 5-Phenyl-1,3-oxazinane-2,4-dione + NADH + H+ | cytosol | 1.1.1.1 | rme:Rmet_4943 or lla:L190278 | -
rxn11809_c: alcophosphamide:NAD+ oxidoreductase | Aldophosphamide + NADH + H+ <-> Alcophosphamide + NAD | cytosol | 1.1.1.1 | rme:Rmet_4943 or lla:L190278 | -